One subsystem of S90_minglc_871_04-11-2021 (andreas-wagner-uzh/community-assembly-2022), a genome-scale metabolic model of an organism or community that the file does not name: 4 reactions.
The model file names no subsystems; reactions are grouped by the subsystem or pathway that their identifiers have in BiGG, VMH, KEGG or MetaCyc, so a group may be only a fragment of its pathway.

reaction | equation | compartment | EC | gene rule | PMID
N-Acetyl-D-glucosamine amidohydrolase | H2O + N-Acetyl-D-glucosamine <-> Acetate + gam | cytosol | - | - | -
D-Glucosamine-6-phosphate ketol-isomerase(deaminating) | H2O + gam6p -> NH3 + D-fructose-6-phosphate | cytosol | - | - | -
N-Acetylneuraminate 9-phosphate pyruvate-lyase | Phosphate + N-Acetylneuraminate 9-phosphate <-> H2O + Phosphoenolpyruvate + acmanap | cytosol | - | - | -
N-Acetylneuraminate pyruvate-lyase (pyruvate-phosphorylating) | H2O + Phosphoenolpyruvate + acmana -> Phosphate + acnam | cytosol | - | - | -

Subsystem: Amino sugar and nucleotide sugar metabolism